Phosphonate and phosphinate metabolism - Pantoea vagans FDAARGOS_160
KEGG pathway pagg00440
Organism: Pantoea vagans FDAARGOS_160 (Prokaryotes > Bacteria > Enterobacteria > Pantoea)
The steps and any description are KEGG's general ones. This genome's genes are matched to them by orthology.
Class: Metabolism > Metabolism of other amino acids

[Reactions]
  Methylphosphonate => alpha-D-Ribose 1-methylphosphonate 5-triphosphate. ATP + Methylphosphonate <=> alpha-D-Ribose 1-methylphosphonate 5-triphosphate + Adenine (R10185, EC 2.7.8.37). Catalysed by alpha-D-ribose 1-methylphosphonate 5-triphosphate synthase subunit PhnL: phnL (AL522_16175); alpha-D-ribose 1-methylphosphonate 5-triphosphate synthase subunit PhnI: AL522_16190; alpha-D-ribose 1-methylphosphonate 5-triphosphate synthase subunit PhnH: phnH (AL522_16195); alpha-D-ribose 1-methylphosphonate 5-triphosphate synthase subunit PhnG: phnG (AL522_16200).
  alpha-D-Ribose 1-methylphosphonate 5-triphosphate => alpha-D-Ribose 1-methylphosphonate 5-phosphate. alpha-D-Ribose 1-methylphosphonate 5-triphosphate + H2O <=> alpha-D-Ribose 1-methylphosphonate 5-phosphate + Diphosphate (R10186, EC 3.6.1.63). Catalysed by alpha-D-ribose 1-methylphosphonate 5-triphosphate diphosphatase: AL522_16170.
  alpha-D-Ribose 1-methylphosphonate 5-phosphate => Methane + alpha-D-Ribose 1,2-cyclic phosphate 5-phosphate. alpha-D-Ribose 1-methylphosphonate 5-phosphate + S-Adenosyl-L-methionine + Reduced acceptor <=> alpha-D-Ribose 1,2-cyclic phosphate 5-phosphate + Methane + L-Methionine + 5'-Deoxyadenosine + Acceptor (R10204, EC 4.7.1.1). Catalysed by alpha-D-ribose 1-methylphosphonate 5-phosphate C-P lyase: AL522_16185.
  alpha-D-Ribose 1,2-cyclic phosphate 5-phosphate => D-Ribose 1,5-bisphosphate. alpha-D-Ribose 1,2-cyclic phosphate 5-phosphate + H2O <=> D-Ribose 1,5-bisphosphate (R10205, EC 3.1.4.55). Catalysed by phosphoribosyl 1,2-cyclic phosphate phosphodiesterase: AL522_16160.
